A KEGG organism pathway
Organism: Azoarcus sp. KH32C (Prokaryotes > Bacteria > Betaproteobacteria > Azoarcus) (part 1 of 9)
Derived from the reference map by orthology, which does not show that the pathway is active here.

[Reaction sequence 1]
1) Acetyl-[acyl-carrier protein] + Malonyl-[acyl-carrier protein] <=> Acetoacetyl-[acp]. Acetyl-[acyl-carrier protein] + Malonyl-[acyl-carrier protein] <=> Acetoacetyl-[acp] + CO2 + Acyl-carrier protein (R04355, EC 2.3.1.179, 2.3.1.41). Catalysed by 3-oxoacyl-[acyl-carrier-protein] synthase I: fabF (AZKH_1776); 3-oxoacyl-[acyl-carrier-protein] synthase II: fabF (AZKH_2847), fabF (AZKH_p0024), fabF (AZKH_p0439).
2) Acetoacetyl-[acp] <=> (3R)-3-Hydroxybutanoyl-[acyl-carrier protein]. (3R)-3-Hydroxybutanoyl-[acyl-carrier protein] + NADP+ <=> Acetoacetyl-[acp] + NADPH + H+ (R04533, EC 1.1.1.100). Catalysed by 3-oxoacyl-[acyl-carrier protein] reductase: fabG (AZKH_1773), AZKH_1970, dzdZ (AZKH_2150), fabG (AZKH_2261), fabG (AZKH_2849).
3) (3R)-3-Hydroxybutanoyl-[acyl-carrier protein] <=> But-2-enoyl-[acyl-carrier protein]. (3R)-3-Hydroxybutanoyl-[acyl-carrier protein] <=> But-2-enoyl-[acyl-carrier protein] + H2O (R04428, EC 4.2.1.59). Catalysed by 3-hydroxyacyl-[acyl-carrier-protein] dehydratase: fabA_fabZ (AZKH_1781), fabA_fabZ (AZKH_2389).
4) But-2-enoyl-[acyl-carrier protein] <=> Butyryl-[acp]. Butyryl-[acp] + NAD+ <=> But-2-enoyl-[acyl-carrier protein] + NADH + H+ (R04429, EC 1.3.1.9). Catalysed by enoyl-[acyl-carrier protein] reductase I: fabI (AZKH_1838), AZKH_2071. Alternatively: Butyryl-[acp] + NADP+ <=> But-2-enoyl-[acyl-carrier protein] + NADPH + H+ (R04430, EC 1.3.1.10). Catalysed by enoyl-[acyl-carrier protein] reductase I: fabI, AZKH_2071.
5) Butyryl-[acp] + Malonyl-[acyl-carrier protein] <=> 3-Oxohexanoyl-[acp]. Butyryl-[acp] + Malonyl-[acyl-carrier protein] <=> 3-Oxohexanoyl-[acp] + CO2 + Acyl-carrier protein (R04952, EC 2.3.1.179, 2.3.1.41). Catalysed by 3-oxoacyl-[acyl-carrier-protein] synthase I: fabF; 3-oxoacyl-[acyl-carrier-protein] synthase II: fabF.
6) 3-Oxohexanoyl-[acp] <=> (3R)-3-Hydroxyhexanoyl-[acyl-carrier protein]. (3R)-3-Hydroxyhexanoyl-[acyl-carrier protein] + NADP+ <=> 3-Oxohexanoyl-[acp] + NADPH + H+ (R04953, EC 1.1.1.100). Catalysed by 3-oxoacyl-[acyl-carrier protein] reductase: fabG, AZKH_1970, dzdZ.
7) (3R)-3-Hydroxyhexanoyl-[acyl-carrier protein] <=> trans-Hex-2-enoyl-[acp]. (3R)-3-Hydroxyhexanoyl-[acyl-carrier protein] <=> trans-Hex-2-enoyl-[acp] + H2O (R04954, EC 4.2.1.59). Catalysed by 3-hydroxyacyl-[acyl-carrier-protein] dehydratase: fabA_fabZ.
8) trans-Hex-2-enoyl-[acp] <=> Hexanoyl-[acp]. Hexanoyl-[acp] + NAD+ <=> trans-Hex-2-enoyl-[acp] + NADH + H+ (R04955, EC 1.3.1.9). Catalysed by enoyl-[acyl-carrier protein] reductase I: fabI, AZKH_2071. Alternatively: Hexanoyl-[acp] + NADP+ <=> trans-Hex-2-enoyl-[acp] + NADPH + H+ (R04956, EC 1.3.1.10). Catalysed by enoyl-[acyl-carrier protein] reductase I: fabI, AZKH_2071.
9) Hexanoyl-[acp] + Malonyl-[acyl-carrier protein] <=> 3-Oxooctanoyl-[acp]. Hexanoyl-[acp] + Malonyl-[acyl-carrier protein] <=> 3-Oxooctanoyl-[acp] + CO2 + Acyl-carrier protein (R04957, EC 2.3.1.179, 2.3.1.41). Catalysed by 3-oxoacyl-[acyl-carrier-protein] synthase I: fabF; 3-oxoacyl-[acyl-carrier-protein] synthase II: fabF.
10) 3-Oxooctanoyl-[acp] <=> (3R)-3-Hydroxyoctanoyl-[acyl-carrier protein]. (3R)-3-Hydroxyoctanoyl-[acyl-carrier protein] + NADP+ <=> 3-Oxooctanoyl-[acp] + NADPH + H+ (R04536, EC 1.1.1.100). Catalysed by 3-oxoacyl-[acyl-carrier protein] reductase: fabG, AZKH_1970, dzdZ.
11) (3R)-3-Hydroxyoctanoyl-[acyl-carrier protein] <=> trans-Oct-2-enoyl-[acp]. (3R)-3-Hydroxyoctanoyl-[acyl-carrier protein] <=> trans-Oct-2-enoyl-[acp] + H2O (R04537, EC 4.2.1.59). Catalysed by 3-hydroxyacyl-[acyl-carrier-protein] dehydratase: fabA_fabZ.
12) trans-Oct-2-enoyl-[acp] <=> Octanoyl-[acp]. Octanoyl-[acp] + NAD+ <=> trans-Oct-2-enoyl-[acp] + NADH + H+ (R04958, EC 1.3.1.9). Catalysed by enoyl-[acyl-carrier protein] reductase I: fabI, AZKH_2071. Alternatively: Octanoyl-[acp] + NADP+ <=> trans-Oct-2-enoyl-[acp] + NADPH + H+ (R04959, EC 1.3.1.10). Catalysed by enoyl-[acyl-carrier protein] reductase I: fabI, AZKH_2071.
13) Octanoyl-[acp] + Malonyl-[acyl-carrier protein] <=> 3-Oxodecanoyl-[acp]. Octanoyl-[acp] + Malonyl-[acyl-carrier protein] <=> 3-Oxodecanoyl-[acp] + CO2 + Acyl-carrier protein (R04960, EC 2.3.1.179, 2.3.1.41). Catalysed by 3-oxoacyl-[acyl-carrier-protein] synthase I: fabF; 3-oxoacyl-[acyl-carrier-protein] synthase II: fabF.
14) 3-Oxodecanoyl-[acp] <=> (3R)-3-Hydroxydecanoyl-[acyl-carrier protein]. (3R)-3-Hydroxydecanoyl-[acyl-carrier protein] + NADP+ <=> 3-Oxodecanoyl-[acp] + NADPH (R04534, EC 1.1.1.100). Catalysed by 3-oxoacyl-[acyl-carrier protein] reductase: fabG, AZKH_1970, dzdZ.
15) (3R)-3-Hydroxydecanoyl-[acyl-carrier protein] <=> trans-Dec-2-enoyl-[acp]. (3R)-3-Hydroxydecanoyl-[acyl-carrier protein] <=> trans-Dec-2-enoyl-[acp] + H2O (R04535, EC 4.2.1.59). Catalysed by 3-hydroxyacyl-[acyl-carrier-protein] dehydratase: fabA_fabZ.
16) trans-Dec-2-enoyl-[acp] <=> Decanoyl-[acp]. Decanoyl-[acp] + NAD+ <=> trans-Dec-2-enoyl-[acp] + NADH + H+ (R04961, EC 1.3.1.9). Catalysed by enoyl-[acyl-carrier protein] reductase I: fabI, AZKH_2071. Alternatively: Decanoyl-[acp] + NADP+ <=> trans-Dec-2-enoyl-[acp] + NADPH + H+ (R04962, EC 1.3.1.10). Catalysed by enoyl-[acyl-carrier protein] reductase I: fabI, AZKH_2071.
17) Decanoyl-[acp] + Malonyl-[acyl-carrier protein] <=> 3-Oxododecanoyl-[acp]. Decanoyl-[acp] + Malonyl-[acyl-carrier protein] <=> 3-Oxododecanoyl-[acp] + CO2 + Acyl-carrier protein (R04963, EC 2.3.1.179, 2.3.1.41). Catalysed by 3-oxoacyl-[acyl-carrier-protein] synthase I: fabF; 3-oxoacyl-[acyl-carrier-protein] synthase II: fabF.
18) 3-Oxododecanoyl-[acp] <=> (3R)-3-Hydroxydodecanoyl-[acyl-carrier protein]. (3R)-3-Hydroxydodecanoyl-[acyl-carrier protein] + NADP+ <=> 3-Oxododecanoyl-[acp] + NADPH + H+ (R04964, EC 1.1.1.100). Catalysed by 3-oxoacyl-[acyl-carrier protein] reductase: fabG, AZKH_1970, dzdZ.
19) (3R)-3-Hydroxydodecanoyl-[acyl-carrier protein] <=> trans-Dodec-2-enoyl-[acp]. (3R)-3-Hydroxydodecanoyl-[acyl-carrier protein] <=> trans-Dodec-2-enoyl-[acp] + H2O (R04965, EC 4.2.1.59). Catalysed by 3-hydroxyacyl-[acyl-carrier-protein] dehydratase: fabA_fabZ.
20) trans-Dodec-2-enoyl-[acp] <=> Dodecanoyl-[acyl-carrier protein]. Dodecanoyl-[acyl-carrier protein] + NAD+ <=> trans-Dodec-2-enoyl-[acp] + NADH + H+ (R04724, EC 1.3.1.9). Catalysed by enoyl-[acyl-carrier protein] reductase I: fabI, AZKH_2071. Alternatively: Dodecanoyl-[acyl-carrier protein] + NADP+ <=> trans-Dodec-2-enoyl-[acp] + NADPH + H+ (R04725, EC 1.3.1.10). Catalysed by enoyl-[acyl-carrier protein] reductase I: fabI, AZKH_2071.
21) Dodecanoyl-[acyl-carrier protein] + Malonyl-[acyl-carrier protein] <=> 3-Oxotetradecanoyl-[acp]. Dodecanoyl-[acyl-carrier protein] + Malonyl-[acyl-carrier protein] <=> 3-Oxotetradecanoyl-[acp] + CO2 + Acyl-carrier protein (R04726, EC 2.3.1.179, 2.3.1.41). Catalysed by 3-oxoacyl-[acyl-carrier-protein] synthase I: fabF; 3-oxoacyl-[acyl-carrier-protein] synthase II: fabF.
22) 3-Oxotetradecanoyl-[acp] <=> (3R)-3-Hydroxytetradecanoyl-[acyl-carrier protein]. (3R)-3-Hydroxytetradecanoyl-[acyl-carrier protein] + NADP+ <=> 3-Oxotetradecanoyl-[acp] + NADPH + H+ (R04566, EC 1.1.1.100). Catalysed by 3-oxoacyl-[acyl-carrier protein] reductase: fabG, AZKH_1970, dzdZ.
23) (3R)-3-Hydroxytetradecanoyl-[acyl-carrier protein] <=> trans-Tetradec-2-enoyl-[acp]. (3R)-3-Hydroxytetradecanoyl-[acyl-carrier protein] <=> trans-Tetradec-2-enoyl-[acp] + H2O (R04568, EC 4.2.1.59). Catalysed by 3-hydroxyacyl-[acyl-carrier-protein] dehydratase: fabA_fabZ.
24) trans-Tetradec-2-enoyl-[acp] <=> Tetradecanoyl-[acp]. Tetradecanoyl-[acp] + NAD+ <=> trans-Tetradec-2-enoyl-[acp] + NADH + H+ (R04966, EC 1.3.1.9). Catalysed by enoyl-[acyl-carrier protein] reductase I: fabI, AZKH_2071. Alternatively: Tetradecanoyl-[acp] + NADP+ <=> trans-Tetradec-2-enoyl-[acp] + NADPH + H+ (R04967, EC 1.3.1.10). Catalysed by enoyl-[acyl-carrier protein] reductase I: fabI, AZKH_2071.
25) Tetradecanoyl-[acp] + Malonyl-[acyl-carrier protein] <=> 3-Oxohexadecanoyl-[acp]. Tetradecanoyl-[acp] + Malonyl-[acyl-carrier protein] <=> 3-Oxohexadecanoyl-[acp] + CO2 + Acyl-carrier protein (R04968, EC 2.3.1.179, 2.3.1.41). Catalysed by 3-oxoacyl-[acyl-carrier-protein] synthase I: fabF; 3-oxoacyl-[acyl-carrier-protein] synthase II: fabF.
26) 3-Oxohexadecanoyl-[acp] <=> (3R)-3-Hydroxypalmitoyl-[acyl-carrier protein]. (3R)-3-Hydroxypalmitoyl-[acyl-carrier protein] + NADP+ <=> 3-Oxohexadecanoyl-[acp] + NADPH + H+ (R04543, EC 1.1.1.100). Catalysed by 3-oxoacyl-[acyl-carrier protein] reductase: fabG, AZKH_1970, dzdZ.
27) (3R)-3-Hydroxypalmitoyl-[acyl-carrier protein] <=> trans-Hexadec-2-enoyl-[acp]. (3R)-3-Hydroxypalmitoyl-[acyl-carrier protein] <=> trans-Hexadec-2-enoyl-[acp] + H2O (R04544, EC 4.2.1.59). Catalysed by 3-hydroxyacyl-[acyl-carrier-protein] dehydratase: fabA_fabZ.
28) trans-Hexadec-2-enoyl-[acp] <=> Hexadecanoyl-[acp]. Hexadecanoyl-[acp] + NAD+ <=> trans-Hexadec-2-enoyl-[acp] + NADH + H+ (R04969, EC 1.3.1.9). Catalysed by enoyl-[acyl-carrier protein] reductase I: fabI, AZKH_2071. Alternatively: Hexadecanoyl-[acp] + NADP+ <=> trans-Hexadec-2-enoyl-[acp] + NADPH + H+ (R04970, EC 1.3.1.10). Catalysed by enoyl-[acyl-carrier protein] reductase I: fabI, AZKH_2071.

[Reaction sequence 2]
1) Palmitoyl-CoA <=> trans-Hexadec-2-enoyl-CoA. Palmitoyl-CoA + FAD <=> trans-Hexadec-2-enoyl-CoA + FADH2 (R01279, EC 1.3.8.7, 1.3.8.8, 1.3.99.-). Catalysed by acyl-CoA dehydrogenase: AZKH_1893, AZKH_1933, AZKH_2290, AZKH_2306, AZKH_2307, AZKH_2352, AZKH_p0297, AZKH_p0333, AZKH_p0358, AZKH_p0530, AZKH_p0576; long-chain-acyl-CoA dehydrogenase: AZKH_p0356; acyl-CoA dehydrogenase: fadE (AZKH_4268).
2) trans-Hexadec-2-enoyl-CoA <=> (S)-3-Hydroxyhexadecanoyl-CoA. (S)-3-Hydroxyhexadecanoyl-CoA <=> trans-Hexadec-2-enoyl-CoA + H2O (R04738, EC 4.2.1.17). Catalysed by enoyl-CoA hydratase: AZKH_0739, abmC (AZKH_1857), AZKH_3414; 3-hydroxyacyl-CoA dehydrogenase / enoyl-CoA hydratase / 3-hydroxybutyryl-CoA epimerase: fadB (AZKH_4266), AZKH_p0353.
3) (S)-3-Hydroxyhexadecanoyl-CoA <=> 3-Oxopalmitoyl-CoA. (S)-3-Hydroxyhexadecanoyl-CoA + NAD+ <=> 3-Oxopalmitoyl-CoA + NADH + H+ (R04737, EC 1.1.1.35). Catalysed by 3-hydroxyacyl-CoA dehydrogenase / enoyl-CoA hydratase / 3-hydroxybutyryl-CoA epimerase: fadB, AZKH_p0353; 3-hydroxyacyl-CoA dehydrogenase: AZKH_2337, AZKH_2514, AZKH_4263, hadH (AZKH_p0069).
4) 3-Oxopalmitoyl-CoA <=> Tetradecanoyl-CoA + Acetyl-CoA. Tetradecanoyl-CoA + Acetyl-CoA <=> CoA + 3-Oxopalmitoyl-CoA (R03991, EC 2.3.1.16). Catalysed by acetyl-CoA acyltransferase: AZKH_2336, AZKH_1896, AZKH_2515, AZKH_4262, atoB (AZKH_p0068).
5) Tetradecanoyl-CoA <=> trans-Tetradec-2-enoyl-CoA. Tetradecanoyl-CoA + FAD <=> trans-Tetradec-2-enoyl-CoA + FADH2 (R03990, EC 1.3.8.7, 1.3.8.8, 1.3.99.-). Catalysed by acyl-CoA dehydrogenase: AZKH_1893, AZKH_1933, AZKH_2290, AZKH_2306, AZKH_2307, AZKH_2352, AZKH_p0297, AZKH_p0333, AZKH_p0358, AZKH_p0530, AZKH_p0576; long-chain-acyl-CoA dehydrogenase: AZKH_p0356; acyl-CoA dehydrogenase: fadE.
6) trans-Tetradec-2-enoyl-CoA <=> (S)-3-Hydroxytetradecanoyl-CoA. (S)-3-Hydroxytetradecanoyl-CoA <=> trans-Tetradec-2-enoyl-CoA + H2O (R04740, EC 4.2.1.17). Catalysed by enoyl-CoA hydratase: AZKH_0739, abmC, AZKH_3414; 3-hydroxyacyl-CoA dehydrogenase / enoyl-CoA hydratase / 3-hydroxybutyryl-CoA epimerase: fadB, AZKH_p0353.
7) (S)-3-Hydroxytetradecanoyl-CoA <=> 3-Oxotetradecanoyl-CoA. (S)-3-Hydroxytetradecanoyl-CoA + NAD+ <=> 3-Oxotetradecanoyl-CoA + NADH (R04739, EC 1.1.1.35). Catalysed by 3-hydroxyacyl-CoA dehydrogenase / enoyl-CoA hydratase / 3-hydroxybutyryl-CoA epimerase: fadB, AZKH_p0353; 3-hydroxyacyl-CoA dehydrogenase: AZKH_2337, AZKH_2514, AZKH_4263, hadH.
8) 3-Oxotetradecanoyl-CoA <=> Lauroyl-CoA + Acetyl-CoA. Lauroyl-CoA + Acetyl-CoA <=> CoA + 3-Oxotetradecanoyl-CoA (R03858, EC 2.3.1.16). Catalysed by acetyl-CoA acyltransferase: AZKH_2336, AZKH_1896, AZKH_2515, AZKH_4262, atoB.
9) Lauroyl-CoA <=> 2-trans-Dodecenoyl-CoA. Lauroyl-CoA + FAD <=> 2-trans-Dodecenoyl-CoA + FADH2 (R03857, EC 1.3.8.7, 1.3.8.8, 1.3.99.-). Catalysed by acyl-CoA dehydrogenase: AZKH_1893, AZKH_1933, AZKH_2290, AZKH_2306, AZKH_2307, AZKH_2352, AZKH_p0297, AZKH_p0333, AZKH_p0358, AZKH_p0530, AZKH_p0576; long-chain-acyl-CoA dehydrogenase: AZKH_p0356; acyl-CoA dehydrogenase: fadE.
10) 2-trans-Dodecenoyl-CoA <=> (S)-3-Hydroxydodecanoyl-CoA. (S)-3-Hydroxydodecanoyl-CoA <=> 2-trans-Dodecenoyl-CoA + H2O (R04170, EC 4.2.1.17). Catalysed by enoyl-CoA hydratase: AZKH_0739, abmC, AZKH_3414; 3-hydroxyacyl-CoA dehydrogenase / enoyl-CoA hydratase / 3-hydroxybutyryl-CoA epimerase: fadB, AZKH_p0353.
11) (S)-3-Hydroxydodecanoyl-CoA <=> 3-Oxododecanoyl-CoA. (S)-3-Hydroxydodecanoyl-CoA + NAD+ <=> 3-Oxododecanoyl-CoA + NADH + H+ (R04741, EC 1.1.1.35). Catalysed by 3-hydroxyacyl-CoA dehydrogenase / enoyl-CoA hydratase / 3-hydroxybutyryl-CoA epimerase: fadB, AZKH_p0353; 3-hydroxyacyl-CoA dehydrogenase: AZKH_2337, AZKH_2514, AZKH_4263, hadH.
12) 3-Oxododecanoyl-CoA <=> Decanoyl-CoA + Acetyl-CoA. Decanoyl-CoA + Acetyl-CoA <=> CoA + 3-Oxododecanoyl-CoA (R04742, EC 2.3.1.16). Catalysed by acetyl-CoA acyltransferase: AZKH_2336, AZKH_1896, AZKH_2515, AZKH_4262, atoB.
13) Decanoyl-CoA <=> trans-Dec-2-enoyl-CoA. Decanoyl-CoA + FAD <=> trans-Dec-2-enoyl-CoA + FADH2 (R04754, EC 1.3.8.7, 1.3.8.8, 1.3.99.-). Catalysed by acyl-CoA dehydrogenase: AZKH_1893, AZKH_1933, AZKH_2290, AZKH_2306, AZKH_2307, AZKH_2352, AZKH_p0297, AZKH_p0333, AZKH_p0358, AZKH_p0530, AZKH_p0576; long-chain-acyl-CoA dehydrogenase: AZKH_p0356; acyl-CoA dehydrogenase: fadE.
14) trans-Dec-2-enoyl-CoA <=> (S)-Hydroxydecanoyl-CoA. (S)-Hydroxydecanoyl-CoA <=> trans-Dec-2-enoyl-CoA + H2O (R04744, EC 4.2.1.17). Catalysed by enoyl-CoA hydratase: AZKH_0739, abmC, AZKH_3414; 3-hydroxyacyl-CoA dehydrogenase / enoyl-CoA hydratase / 3-hydroxybutyryl-CoA epimerase: fadB, AZKH_p0353.
15) (S)-Hydroxydecanoyl-CoA <=> 3-Oxodecanoyl-CoA. (S)-Hydroxydecanoyl-CoA + NAD+ <=> 3-Oxodecanoyl-CoA + NADH + H+ (R04743, EC 1.1.1.35). Catalysed by 3-hydroxyacyl-CoA dehydrogenase: AZKH_2337, AZKH_2514, AZKH_4263, hadH.
16) 3-Oxodecanoyl-CoA <=> Octanoyl-CoA + Acetyl-CoA. Octanoyl-CoA + Acetyl-CoA <=> CoA + 3-Oxodecanoyl-CoA (R03778, EC 2.3.1.16). Catalysed by acetyl-CoA acyltransferase: AZKH_2336, AZKH_1896, AZKH_2515, AZKH_4262, atoB.
17) Octanoyl-CoA <=> trans-Oct-2-enoyl-CoA. Octanoyl-CoA + FAD <=> trans-Oct-2-enoyl-CoA + FADH2 (R03777, EC 1.3.8.7, 1.3.8.8, 1.3.99.-). Catalysed by acyl-CoA dehydrogenase: AZKH_1893, AZKH_1933, AZKH_2290, AZKH_2306, AZKH_2307, AZKH_2352, AZKH_p0297, AZKH_p0333, AZKH_p0358, AZKH_p0530, AZKH_p0576; long-chain-acyl-CoA dehydrogenase: AZKH_p0356; acyl-CoA dehydrogenase: fadE.
18) trans-Oct-2-enoyl-CoA <=> (S)-3-Hydroxyoctanoyl-CoA. (S)-3-Hydroxyoctanoyl-CoA <=> trans-Oct-2-enoyl-CoA + H2O (R04746, EC 4.2.1.17). Catalysed by enoyl-CoA hydratase: AZKH_0739, abmC, AZKH_3414; 3-hydroxyacyl-CoA dehydrogenase / enoyl-CoA hydratase / 3-hydroxybutyryl-CoA epimerase: fadB, AZKH_p0353.
19) (S)-3-Hydroxyoctanoyl-CoA <=> 3-Oxooctanoyl-CoA. (S)-3-Hydroxyoctanoyl-CoA + NAD+ <=> 3-Oxooctanoyl-CoA + NADH + H+ (R04745, EC 1.1.1.35). Catalysed by 3-hydroxyacyl-CoA dehydrogenase / enoyl-CoA hydratase / 3-hydroxybutyryl-CoA epimerase: fadB, AZKH_p0353; 3-hydroxyacyl-CoA dehydrogenase: AZKH_2337, AZKH_2514, AZKH_4263, hadH.
20) 3-Oxooctanoyl-CoA <=> Hexanoyl-CoA + Acetyl-CoA. Hexanoyl-CoA + Acetyl-CoA <=> CoA + 3-Oxooctanoyl-CoA (R04747, EC 2.3.1.16). Catalysed by acetyl-CoA acyltransferase: AZKH_2336, AZKH_1896, AZKH_2515, AZKH_4262, atoB.
21) Hexanoyl-CoA <=> trans-Hex-2-enoyl-CoA. Hexanoyl-CoA + FAD <=> trans-Hex-2-enoyl-CoA + FADH2 (R04751, EC 1.3.8.1, 1.3.8.7, 1.3.8.8, 1.3.99.-). Catalysed by butyryl-CoA dehydrogenase: AZKH_0513; acyl-CoA dehydrogenase: AZKH_1893, AZKH_1933, AZKH_2290, AZKH_2306, AZKH_2307, AZKH_2352, AZKH_p0297, AZKH_p0333, AZKH_p0358, AZKH_p0530, AZKH_p0576; long-chain-acyl-CoA dehydrogenase: AZKH_p0356; acyl-CoA dehydrogenase: fadE.
22) trans-Hex-2-enoyl-CoA <=> (S)-Hydroxyhexanoyl-CoA. (S)-Hydroxyhexanoyl-CoA <=> trans-Hex-2-enoyl-CoA + H2O (R04749, EC 4.2.1.17). Catalysed by enoyl-CoA hydratase: AZKH_0739, abmC, AZKH_3414; 3-hydroxyacyl-CoA dehydrogenase / enoyl-CoA hydratase / 3-hydroxybutyryl-CoA epimerase: fadB, AZKH_p0353.
23) (S)-Hydroxyhexanoyl-CoA <=> 3-Oxohexanoyl-CoA. (S)-Hydroxyhexanoyl-CoA + NAD+ <=> 3-Oxohexanoyl-CoA + NADH + H+ (R04748, EC 1.1.1.35). Catalysed by 3-hydroxyacyl-CoA dehydrogenase / enoyl-CoA hydratase / 3-hydroxybutyryl-CoA epimerase: fadB, AZKH_p0353; 3-hydroxyacyl-CoA dehydrogenase: AZKH_2337, AZKH_2514, AZKH_4263, hadH.
24) 3-Oxohexanoyl-CoA <=> Butanoyl-CoA + Acetyl-CoA. Acetyl-CoA + Butanoyl-CoA <=> CoA + 3-Oxohexanoyl-CoA (R01177, EC 2.3.1.16, 2.3.1.9). Catalysed by acetyl-CoA C-acetyltransferase: AZKH_0512, AZKH_1732, AZKH_2164, thlA (AZKH_2284), AZKH_2336, AZKH_2350, AZKH_2984, AZKH_3176, fadA (AZKH_4267), atoB (AZKH_p0343), atoB (AZKH_p0347); acetyl-CoA acyltransferase: AZKH_2336, AZKH_1896, AZKH_2515, AZKH_4262, atoB.
25) Butanoyl-CoA <=> Crotonoyl-CoA. Butanoyl-CoA + FAD <=> FADH2 + Crotonoyl-CoA (R01175, EC 1.3.8.1, 1.3.8.7, 1.3.99.-). Catalysed by butyryl-CoA dehydrogenase: AZKH_0513; acyl-CoA dehydrogenase: AZKH_1893, AZKH_1933, AZKH_2290, AZKH_2306, AZKH_2307, AZKH_2352, AZKH_p0297, AZKH_p0333, AZKH_p0358, AZKH_p0530, AZKH_p0576; acyl-CoA dehydrogenase: fadE.
26) Crotonoyl-CoA <=> (S)-3-Hydroxybutanoyl-CoA. (S)-3-Hydroxybutanoyl-CoA <=> Crotonoyl-CoA + H2O (R03026, EC 4.2.1.17). Catalysed by enoyl-CoA hydratase: AZKH_0739, abmC, AZKH_3414; 3-hydroxyacyl-CoA dehydrogenase / enoyl-CoA hydratase / 3-hydroxybutyryl-CoA epimerase: fadB, AZKH_p0353.
27) (S)-3-Hydroxybutanoyl-CoA <=> Acetoacetyl-CoA. (S)-3-Hydroxybutanoyl-CoA + NAD+ <=> Acetoacetyl-CoA + NADH + H+ (R01975, EC 1.1.1.35). Catalysed by 3-hydroxyacyl-CoA dehydrogenase / enoyl-CoA hydratase / 3-hydroxybutyryl-CoA epimerase: fadB, AZKH_p0353; 3-hydroxyacyl-CoA dehydrogenase: AZKH_2337, AZKH_2514, AZKH_4263, hadH.
28) Acetoacetyl-CoA <=> Acetyl-CoA. 2 Acetyl-CoA <=> CoA + Acetoacetyl-CoA (R00238, EC 2.3.1.16, 2.3.1.9). Catalysed by acetyl-CoA C-acetyltransferase: AZKH_0512, AZKH_1732, AZKH_2164, thlA, AZKH_2336, AZKH_2350, AZKH_2984, AZKH_3176, fadA, atoB; acetyl-CoA acyltransferase: AZKH_2336, AZKH_1896, AZKH_2515, AZKH_4262, atoB.

[Reaction sequence 3]
1) Acetyl-CoA + Oxaloacetate <=> Citrate. Citrate + CoA <=> Acetyl-CoA + H2O + Oxaloacetate (R00351, EC 2.3.3.1). Catalysed by citrate synthase: gltA (AZKH_1823).
2) Citrate <=> Isocitrate. Citrate <=> cis-Aconitate + H2O (R01325, EC 4.2.1.3). Catalysed by aconitate hydratase 2 / 2-methylisocitrate dehydratase: acnB (AZKH_2970); aconitate hydratase A / 2-methylisocitrate dehydratase: acnA (AZKH_1477). Then: Isocitrate <=> cis-Aconitate + H2O (R01900, EC 4.2.1.3). Catalysed by aconitate hydratase 2 / 2-methylisocitrate dehydratase: acnB; aconitate hydratase A / 2-methylisocitrate dehydratase: acnA. Alternatively: Citrate <=> Isocitrate (R01324, EC 4.2.1.3). Catalysed by aconitate hydratase 2 / 2-methylisocitrate dehydratase: acnB; aconitate hydratase A / 2-methylisocitrate dehydratase: acnA.
3) Isocitrate <=> 2-Oxoglutarate. Isocitrate + NADP+ <=> Oxalosuccinate + NADPH + H+ (R01899, EC 1.1.1.42). Catalysed by isocitrate dehydrogenase: idh (AZKH_1230), icd (AZKH_1231). Then: Oxalosuccinate <=> 2-Oxoglutarate + CO2 (R00268, EC 1.1.1.42). Catalysed by isocitrate dehydrogenase: idh, icd. Alternatively: Isocitrate + NADP+ <=> 2-Oxoglutarate + CO2 + NADPH + H+ (R00267, EC 1.1.1.42). Catalysed by isocitrate dehydrogenase: idh, icd.
4) 2-Oxoglutarate + Enzyme N6-(lipoyl)lysine => [Dihydrolipoyllysine-residue succinyltransferase] S-succinyldihydrolipoyllysine. 2-Oxoglutarate + Thiamin diphosphate <=> 3-Carboxy-1-hydroxypropyl-ThPP + CO2 (R00621, EC 1.2.4.2). Catalysed by 2-oxoglutarate dehydrogenase E1 component: sucA (AZKH_1824), sucA (AZKH_p0468). Then: 3-Carboxy-1-hydroxypropyl-ThPP + Enzyme N6-(lipoyl)lysine <=> [Dihydrolipoyllysine-residue succinyltransferase] S-succinyldihydrolipoyllysine + Thiamin diphosphate (R03316, EC 1.2.4.2). Catalysed by 2-oxoglutarate dehydrogenase E1 component: sucA. Alternatively: 2-Oxoglutarate + Enzyme N6-(lipoyl)lysine <=> [Dihydrolipoyllysine-residue succinyltransferase] S-succinyldihydrolipoyllysine + CO2 (R01700, EC 1.2.4.2). Catalysed by 2-oxoglutarate dehydrogenase E1 component: sucA.
5) [Dihydrolipoyllysine-residue succinyltransferase] S-succinyldihydrolipoyllysine => Succinyl-CoA + Enzyme N6-(dihydrolipoyl)lysine. Succinyl-CoA + Enzyme N6-(dihydrolipoyl)lysine <=> CoA + [Dihydrolipoyllysine-residue succinyltransferase] S-succinyldihydrolipoyllysine (R02570, EC 2.3.1.61). Catalysed by 2-oxoglutarate dehydrogenase E2 component (dihydrolipoamide succinyltransferase): sucB_odhB (AZKH_1825), sucB_odhB (AZKH_p0467).
6) Enzyme N6-(dihydrolipoyl)lysine <=> Enzyme N6-(lipoyl)lysine. Enzyme N6-(dihydrolipoyl)lysine + NAD+ <=> Enzyme N6-(lipoyl)lysine + NADH + H+ (R07618, EC 1.8.1.4). Catalysed by dihydrolipoyl dehydrogenase: lpd (AZKH_1445), odhL_ldp (AZKH_1826).
* Alternative to steps 4-5: 2-Oxoglutarate <=> Succinyl-CoA. 2 Reduced ferredoxin + Succinyl-CoA + CO2 + 2 H+ <=> 2 Oxidized ferredoxin + 2-Oxoglutarate + CoA (R01197, EC 1.2.7.11, 1.2.7.3). Catalysed by 2-oxoglutarate/2-oxoacid ferredoxin oxidoreductase subunit alpha: korA (AZKH_1674), korA (AZKH_2909), korA (AZKH_p0584); 2-oxoglutarate/2-oxoacid ferredoxin oxidoreductase subunit beta: korB (AZKH_1675), korB (AZKH_2908), korB (AZKH_p0583).
7) Succinyl-CoA <=> Succinate. ATP + Succinate + CoA <=> ADP + Orthophosphate + Succinyl-CoA (R00405, EC 6.2.1.5). Catalysed by succinyl-CoA synthetase alpha subunit: sucD (AZKH_0772); succinyl-CoA synthetase beta subunit: sucC (AZKH_0771). Alternatively: Succinyl-CoA + Acetate <=> Acetyl-CoA + Succinate (R10343, EC 2.8.3.18). Catalysed by succinyl-CoA:acetate CoA-transferase: cat1 (AZKH_4172).
8) Succinate <=> Fumarate. Quinone + Succinate <=> Hydroquinone + Fumarate (R02164, EC 1.3.5.1). Catalysed by succinate dehydrogenase flavoprotein subunit: sdhA (AZKH_1820); succinate dehydrogenase iron-sulfur subunit: sdhB (AZKH_1821), sdhB (AZKH_p0096); succinate dehydrogenase cytochrome b subunit: sdhC (AZKH_1818), sdhC (AZKH_p0098); succinate dehydrogenase membrane anchor subunit: sdhD (AZKH_1819), sdhD (AZKH_p0097); succinate dehydrogenase flavoprotein subunit: frdA (AZKH_0529); succinate dehydrogenase iron-sulfur subunit: frdB (AZKH_0530); succinate dehydrogenase subunit C: frdC (AZKH_0531); succinate dehydrogenase subunit D: frdD (AZKH_0532).
9) Fumarate <=> (S)-Malate. (S)-Malate <=> Fumarate + H2O (R01082, EC 4.2.1.2). Catalysed by fumarate hydratase, class I: fumA (AZKH_1718); fumarate hydratase, class II: fumC (AZKH_4118).
10) (S)-Malate <=> Oxaloacetate. (S)-Malate + NAD+ <=> Oxaloacetate + NADH + H+ (R00342, EC 1.1.1.37). Catalysed by malate dehydrogenase: mdh (AZKH_1816).

[Reaction sequence 4]
1) CO2 + D-Ribulose 1,5-bisphosphate <=> 3-Phospho-D-glycerate. D-Ribulose 1,5-bisphosphate + CO2 + H2O <=> 2 3-Phospho-D-glycerate (R00024, EC 4.1.1.39). Catalysed by ribulose-bisphosphate carboxylase large chain: cbbL_rbcL (AZKH_p0231); ribulose-bisphosphate carboxylase small chain: cbbS_rbcS (AZKH_p0230).
2) 3-Phospho-D-glycerate <=> 3-Phospho-D-glyceroyl phosphate. ATP + 3-Phospho-D-glycerate <=> ADP + 3-Phospho-D-glyceroyl phosphate (R01512, EC 2.7.2.3). Catalysed by phosphoglycerate kinase: pgk (AZKH_0975), pqk (AZKH_p0224).
3) 3-Phospho-D-glyceroyl phosphate <=> D-Glyceraldehyde 3-phosphate. D-Glyceraldehyde 3-phosphate + Orthophosphate + NAD+ <=> 3-Phospho-D-glyceroyl phosphate + NADH + H+ (R01061, EC 1.2.1.12). Catalysed by glyceraldehyde 3-phosphate dehydrogenase (phosphorylating): gapA (AZKH_0976), cbbG (AZKH_p0225).
4) D-Glyceraldehyde 3-phosphate <=> Glycerone phosphate (R01015, EC 5.3.1.1). Catalysed by triosephosphate isomerase (TIM): tpiA (AZKH_3070).
5) D-Glyceraldehyde 3-phosphate + Glycerone phosphate <=> D-Fructose 1,6-bisphosphate. D-Fructose 1,6-bisphosphate <=> Glycerone phosphate + D-Glyceraldehyde 3-phosphate (R01068, EC 4.1.2.13). Catalysed by fructose-bisphosphate aldolase, class II: fbaA (AZKH_0970), cbbA (AZKH_p0223).
6) D-Fructose 1,6-bisphosphate <=> D-Fructose 6-phosphate. D-Fructose 1,6-bisphosphate + H2O <=> D-Fructose 6-phosphate + Orthophosphate (R00762, EC 3.1.3.11). Catalysed by fructose-1,6-bisphosphatase I / sedoheptulose-1,7-bisphosphatase: fbp (AZKH_p0228); fructose-1,6-bisphosphatase I: fbp (AZKH_0863).
7) D-Fructose 6-phosphate + D-Glyceraldehyde 3-phosphate <=> D-Erythrose 4-phosphate + D-Xylulose 5-phosphate (R01067, EC 2.2.1.1). Catalysed by transketolase: tkt (AZKH_0977), tktA (AZKH_p0226), tktA (AZKH_p0608), tktB (AZKH_p0609), tktA (AZKH_p0614).
8) D-Erythrose 4-phosphate + Glycerone phosphate <=> Sedoheptulose 1,7-bisphosphate. Sedoheptulose 1,7-bisphosphate <=> Glycerone phosphate + D-Erythrose 4-phosphate (R01829, EC 4.1.2.13). Catalysed by fructose-bisphosphate aldolase, class II: fbaA, cbbA.
9) From the product of step 7: D-Erythrose 4-phosphate + D-Fructose 6-phosphate <=> Sedoheptulose 7-phosphate + D-Glyceraldehyde 3-phosphate. Sedoheptulose 7-phosphate + D-Glyceraldehyde 3-phosphate <=> D-Erythrose 4-phosphate + D-Fructose 6-phosphate (R08575, EC 2.2.1.2). Catalysed by transaldolase: talA (AZKH_3263).
10) From the product of step 8: Sedoheptulose 1,7-bisphosphate <=> Sedoheptulose 7-phosphate. Sedoheptulose 1,7-bisphosphate + H2O <=> Sedoheptulose 7-phosphate + Orthophosphate (R01845, EC 3.1.3.11, 3.1.3.37). Catalysed by fructose-1,6-bisphosphatase I / sedoheptulose-1,7-bisphosphatase: fbp.
11) Sedoheptulose 7-phosphate + D-Glyceraldehyde 3-phosphate <=> D-Ribose 5-phosphate + D-Xylulose 5-phosphate (R01641, EC 2.2.1.1). Catalysed by transketolase: tkt, tktA, tktB.
12) D-Ribose 5-phosphate <=> D-Ribulose 5-phosphate (R01056, EC 5.3.1.6). Catalysed by ribose 5-phosphate isomerase A: rpiA (AZKH_0987).
13) From the product of step 11: D-Xylulose 5-phosphate <=> D-Ribulose 5-phosphate. D-Ribulose 5-phosphate <=> D-Xylulose 5-phosphate (R01529, EC 5.1.3.1). Catalysed by ribulose-phosphate 3-epimerase: rpe (AZKH_3675).
14) D-Ribulose 5-phosphate <=> D-Ribulose 1,5-bisphosphate. ATP + D-Ribulose 5-phosphate <=> ADP + D-Ribulose 1,5-bisphosphate (R01523, EC 2.7.1.19). Catalysed by phosphoribulokinase: prkB (AZKH_0978), prkB (AZKH_p0227).

[Reaction sequence 5 (genes listed for only part of it)]
1) GTP <=> Formamidopyrimidine nucleoside triphosphate. GTP + H2O <=> Formamidopyrimidine nucleoside triphosphate (R00428, EC 3.5.4.16). Catalysed by GTP cyclohydrolase IA: folE (AZKH_2069), folE (AZKH_p0234); GTP cyclohydrolase IB: AZKH_1186.
2) Formamidopyrimidine nucleoside triphosphate <=> 2,5-Diaminopyrimidine nucleoside triphosphate. Formamidopyrimidine nucleoside triphosphate + H2O <=> 2,5-Diaminopyrimidine nucleoside triphosphate + Formate (R05046, EC 3.5.4.16). Catalysed by GTP cyclohydrolase IA: folE; GTP cyclohydrolase IB: AZKH_1186.
3) 2,5-Diaminopyrimidine nucleoside triphosphate <=> 2,5-Diamino-6-(5'-triphosphoryl-3',4'-trihydroxy-2'-oxopentyl)-amino-4-oxopyrimidine (R05048, EC 3.5.4.16). Catalysed by GTP cyclohydrolase IA: folE; GTP cyclohydrolase IB: AZKH_1186.
4) 2,5-Diamino-6-(5'-triphosphoryl-3',4'-trihydroxy-2'-oxopentyl)-amino-4-oxopyrimidine <=> 7,8-Dihydroneopterin 3'-triphosphate. 7,8-Dihydroneopterin 3'-triphosphate + H2O <=> 2,5-Diamino-6-(5'-triphosphoryl-3',4'-trihydroxy-2'-oxopentyl)-amino-4-oxopyrimidine (R04639, EC 3.5.4.16). Catalysed by GTP cyclohydrolase IA: folE; GTP cyclohydrolase IB: AZKH_1186.
5) 7,8-Dihydroneopterin 3'-triphosphate <=> Dihydroneopterin phosphate. 7,8-Dihydroneopterin 3'-triphosphate + H2O <=> Dihydroneopterin phosphate + Diphosphate (R04638, EC 3.6.1.67). Catalysed by dihydroneopterin triphosphate diphosphatase: ntpA (AZKH_3581).
6) Dihydroneopterin phosphate <=> 7,8-Dihydroneopterin. Reaction R04621. No gene is listed for this step.
* Alternative to steps 5-6: 7,8-Dihydroneopterin 3'-triphosphate <=> 7,8-Dihydroneopterin. 7,8-Dihydroneopterin 3'-triphosphate + 3 H2O <=> 7,8-Dihydroneopterin + 3 Orthophosphate (R04620, EC 3.1.3.1). Catalysed by alkaline phosphatase D: phoD (AZKH_p0559).
7) 7,8-Dihydroneopterin <=> 6-(Hydroxymethyl)-7,8-dihydropterin. 7,8-Dihydroneopterin <=> Glycolaldehyde + 6-(Hydroxymethyl)-7,8-dihydropterin (R03504, EC 4.1.2.25). Catalysed by 7,8-dihydroneopterin aldolase/epimerase/oxygenase: folB (AZKH_1265), AZKH_p0180, AZKH_p0269.
8) 6-(Hydroxymethyl)-7,8-dihydropterin <=> 6-Hydroxymethyl-7,8-dihydropterin diphosphate. ATP + 6-(Hydroxymethyl)-7,8-dihydropterin <=> AMP + 6-Hydroxymethyl-7,8-dihydropterin diphosphate (R03503, EC 2.7.6.3). Catalysed by 2-amino-4-hydroxy-6-hydroxymethyldihydropteridine diphosphokinase: folK (AZKH_3456).
9) From the product of step 7: 6-(Hydroxymethyl)-7,8-dihydropterin <=> Dihydropteroate. 6-(Hydroxymethyl)-7,8-dihydropterin + 4-Aminobenzoate <=> Dihydropteroate + H2O (R03066, EC 2.5.1.15). Catalysed by dihydropteroate synthase: dhpS (AZKH_3076).
10) From the product of step 8: 6-Hydroxymethyl-7,8-dihydropterin diphosphate <=> Dihydropteroate. 6-Hydroxymethyl-7,8-dihydropterin diphosphate + 4-Aminobenzoate <=> Diphosphate + Dihydropteroate (R03067, EC 2.5.1.15). Catalysed by dihydropteroate synthase: dhpS.
11) Dihydropteroate <=> Dihydrofolate. ATP + Dihydropteroate + L-Glutamate <=> ADP + Orthophosphate + Dihydrofolate (R02237, EC 6.3.2.12, 6.3.2.17). Catalysed by dihydrofolate synthase / folylpolyglutamate synthase: folC (AZKH_3105), folC (AZKH_p0178).

This pathway is Metabolic pathways - Azoarcus sp. KH32C.
KEGG pathway aza01100
Class: Pathway map
